One subsystem of BiGGr 1441627_14, a genome-scale metabolic model of Escherichia coli str. Sanji (genome 1441627.14): 9 reactions and 9 genes.
The model file names no subsystems; reactions are grouped by the subsystem or pathway that their identifiers have in BiGG, VMH, KEGG or MetaCyc, so a group may be only a fragment of its pathway.

- cytidine + GTP(4-) → cytidine 5'-monophosphate(2-) + GDP(3-) + hydron in the cytosol. cytidine kinase (GTP), encoded by CNLHDLOB_02126. Rhea 28162.
- 2'-deoxyuridine + phosphate ⇌ 2-deoxy-alpha-D-ribose 1-phosphate(2-) + uracil in the cytosol. deoxyuridine phosphorylase, encoded by CNLHDLOB_04649 or CNLHDLOB_04651. Rhea 22824.
- 2'-deoxyadenosine + phosphate ⇌ 2-deoxy-alpha-D-ribose 1-phosphate(2-) + adenine in the cytosol. purine-nucleoside phosphorylase (Deoxyadenosine), encoded by CNLHDLOB_04651. Rhea 27742.
- ATP(4-) + uridine → ADP(3-) + hydron + uridine 5'-monophosphate(2-) in the cytosol. uridine kinase (ATP:Uridine), encoded by CNLHDLOB_02126. Rhea 16825.
- GTP(4-) + H2O → guanosine 5'-monophosphate(2-) + hydron + diphosphate(3-) in the cytosol. Nucleoside triphosphate pyrophosphorylase (gtp), encoded by CNLHDLOB_00096 or CNLHDLOB_02796. Rhea 29391.
- ADP-D-ribose(2-) + H2O → adenosine 5'-monophosphate(2-) + 2 hydron + D-ribofuranose 5-phosphate(2-) in the cytosol. ADPribose diphosphatase, encoded by CNLHDLOB_03518 or CNLHDLOB_03150. Rhea 10412.
- H2O + ITP(4-) → hydron + IMP(2-) + diphosphate(3-) in the cytosol. Nucleoside triphosphate pyrophosphorylase (itp), encoded by CNLHDLOB_02988. Rhea 29399.
- H2O + XTP(4-) → hydron + diphosphate(3-) + 5'-xanthylate(2-) in the cytosol. Nucleoside triphosphate pyrophosphorylase (xtp), encoded by CNLHDLOB_02988. Rhea 28610.
- ATP(4-) + pyridoxaminium(1+) → ADP(3-) + hydron + pyridoxamine 5'-phosphate(1-) in the cytosol. pyridoxamine kinase, encoded by CNLHDLOB_02470. Rhea 25104.

Subsystem: Nucleotide Metabolism